1218173.9 (emmamglass/ProbioticsAndWomensHealth): Butanoate metabolism
Organism: Alkalihalobacillus alcalophilus ATCC 27647 = CGMCC 1.3604
5 reactions and 6 genes.
The model file names no subsystems; reactions are grouped by the subsystem or pathway that their identifiers have in BiGG, VMH, KEGG or MetaCyc, so a group may be only a fragment of its pathway.
The model names genes by KEGG entries, such as cck:Ccar_00050. These are probably homologs, not this organism's own genes.

- Butanal + NADH + H+ <-> n-Butanol + NAD in the cytosol. rxn02527 (EC 1.1.1.-), encoded by cck:Ccar_00050.
- NADPH + H+ + Butanal <-> NADP + n-Butanol in the cytosol. ENZRXN-201-RXN (EC 1.1.1.-), encoded by cck:Ccar_00050.
- Phosphate + Butyryl-CoA <-> Butanoylphosphate + CoA in the cytosol. Butanoyl-Coa:Phosphate Butanoyltransferase (EC 2.3.1.19), encoded by ddf:DEFDS_1240.
- Acetate + Butyryl-CoA <-> Butyrate + Acetyl-CoA in the cytosol. Butanoyl-CoA:acetate CoA-transferase (EC 2.8.3.8), encoded by bpf:BpOF4_18600 or meku:HUW50_16860.
- (S)-2-Hydroxyglutarate + Acetyl-CoA <-> 2-Hydroxyglutaryl-CoA + Acetate in the cytosol. (E)-Glutaconate CoA-transferase (EC 2.8.3.12), encoded by tvu:AB849_000430 or tvu:AB849_000425.

Genes: cck:Ccar_00050, bpf:BpOF4_18600, meku:HUW50_16860, ddf:DEFDS_1240, tvu:AB849_000430, tvu:AB849_000425